EMBL GEMs Jonquetella anthropi DSM 22815: Purine metabolism
Organism: Jonquetella anthropi DSM 22815
4 reactions.
The model file names no subsystems; reactions are grouped by the subsystem or pathway that their identifiers have in BiGG, VMH, KEGG or MetaCyc, so a group may be only a fragment of its pathway.

reaction | equation | compartment | EC | gene rule | PMID
ALLTNt2r: Allantoin transport in via proton symport | Allantoin [extracellular space] + H+ [extracellular space] ⇌ Allantoin [cytosol] + H+ [cytosol] | several | - | - | -
DADNK: Deoxyadenosine kinase | ATP + Deoxyadenosine → ADP + DAMP + H+ | cytosol | 2.7.1.76 | - | -
DGNSK: Deoxyguanosine kinase | ATP + Deoxyguanosine → ADP + DGMP + H+ | cytosol | 2.7.1.113, 2.7.1.145, 2.7.1.74 | - | -
GNNUC: Gnnuc | Guanosine + H2O → Guanine + D-Ribose | cytosol | 3.2.2.8 | - | -